Valine, leucine and isoleucine biosynthesis in an organism or community that the file does not name
Subsystem of AAA028N15 (celawson87/reverseEcology), a genome-scale metabolic model of an organism or community that the file does not name. It holds 8 reactions and 7 genes.
The model file names no subsystems; reactions are grouped by the subsystem or pathway that their identifiers have in BiGG, VMH, KEGG or MetaCyc, so a group may be only a fragment of its pathway.

1. 3-Carboxy-3-hydroxy-4-methylpentanoate 3-methyl-2-oxobutanoate-lyase (rxn00902_c), EC 2.3.3.13, 4.1.3.12
   H2O + Acetyl-CoA + 3-Methyl-2-oxobutanoate => CoA + H+ + 2-Isopropylmalate  (cytosol)
   Genes: AAA028N15_CDS_291

2. 2-Isopropylmalate hydro-lyase (rxn02789_c), EC 4.2.1.33
   2-Isopropylmalate <=> H2O + 2-Isopropylmaleate  (cytosol)
   Genes: AAA028N15_CDS_324 or AAA028N15_CDS_325

3. 3-Isopropylmalate hydro-lyase (rxn02811_c), EC 4.2.1.33
   3-Isopropylmalate <=> H2O + 2-Isopropylmaleate  (cytosol)
   Genes: AAA028N15_CDS_325 and AAA028N15_CDS_324

4. 2 3 Dihydroxy 3 methylpentanoate hydro lyase (rxn03437_c), EC 4.2.1.9
   2,3-Dihydroxy-3-methylvalerate => H2O + 3MOP  (cytosol)
   Genes: AAA028N15_CDS_344 or AAA028N15_CDS_287

5. 3-Isopropylmalate:NAD+ oxidoreductase (rxn03062_c), EC 1.1.1.85
   NAD + 3-Isopropylmalate <=> NADH + H+ + 2-isopropyl-3-oxosuccinate  (cytosol)
   Genes: AAA028N15_CDS_330

6. 2 3 Dihydroxy 3 methylpentanoate NADP oxidoreductase (rxn03435_c), EC 1.1.1.86
   NADP + 2,3-Dihydroxy-3-methylvalerate <=> NADPH + H+ + (R)-3-Hydroxy-3-methyl-2-oxopentanoate  (cytosol)
   Genes: AAA028N15_CDS_290

7. (S)-2-Aceto-2-hydroxybutanoate:NADP+ oxidoreductase (isomerizing) (rxn03436_c), EC 1.1.1.86, 5.4.99.3
   2-Aceto-2-hydroxybutanoate <=> (R)-3-Hydroxy-3-methyl-2-oxopentanoate  (cytosol)
   Genes: AAA028N15_CDS_290

8. 2 3 Dihydroxy 3 methylbutanoate NADP oxidoreductase (rxn03068_c), EC 1.1.1.86
   NADP + 2,3-Dihydroxy-isovalerate <=> NADPH + H+ + 2-Oxo-3-hydroxyisovalerate  (cytosol)
   Genes: AAA028N15_CDS_290

Genes: AAA028N15_CDS_291, AAA028N15_CDS_344, AAA028N15_CDS_287, AAA028N15_CDS_330, AAA028N15_CDS_290, AAA028N15_CDS_324, AAA028N15_CDS_325